Cardiolipin Biosynthesis CL(i-13:0/i-22:0/i-16:0/i-22:0) (SMP0060374, PW061324)

Organism: Homo sapiens
Category: Disease

Summary
Cardiolipin (CL) is an important component of the inner mitochondrial membrane where it constitutes about 20% of the total lipid composition. It is essential for the optimal function of numerous enzymes that are involved in mitochondrial energy metabolism. (Wikipedia) Cardiolipin biosynthesis occurs mainly in the mitochondria, but there also exists an alternative synthesis route for CDP-diacylglycerol that takes place in the endoplasmic reticulum. This second route may supplement this pathway. All membrane-localized enzymes are coloured dark green in the image. First, dihydroxyacetone phosphate (or glycerone phosphate) from glycolysis is used by the cytosolic enzyme glycerol-3-phosphate dehydrogenase [NAD(+)] to synthesize sn-glycerol 3-phosphate. Second, the mitochondrial outer membrane enzyme glycerol-3-phosphate acyltransferase esterifies an acyl-group to the sn-1 position of sn-glycerol 3-phosphate to form 1-acyl-sn-glycerol 3-phosphate (lysophosphatidic acid or LPA). Third, the enzyme 1-acyl-sn-glycerol-3-phosphate acyltransferase converts LPA into phosphatidic acid (PA or 1,2-diacyl-sn-glycerol 3-phosphate) by esterifying an acyl-group to the sn-2 position of the glycerol backbone. PA is then transferred to the inner mitochondrial membrane to continue cardiolipin synthesis. Fourth, magnesium-dependent phosphatidate cytidylyltransferase catalyzes the conversion of PA into CDP-diacylglycerol. Fifth, CDP-diacylglycerol--glycerol-3-phosphate 3-phosphatidyltransferase synthesizes phosphatidylglycerophosphate (PGP). Sixth, phosphatidylglycerophosphatase and protein-tyrosine phosphatase dephosphorylates PGP to form phosphatidylglycerol (PG). Last, cardiolipin synthase catalyzes the synthesis of cardiolipin by transferring a phosphatidyl group from a second CDP-diacylglycerol to PG. It requires a divalent metal cation cofactor. Newly synthesized cardiolipins undergo remodeling, a process carried out by the enzyme tafazzin. A mutated tafazzin gene disrupts this post-synthetic remodeling and causes Barth syndrome (BTHS), an X-linked human disease (PMID: 16973164). BTHS patients seem to lack acyl specificity and consequently, many potential cardiolipin species can exist (PMID: 16226238).

Reactions and transport
1. NADH + Dihydroxyacetone phosphate + Hydrogen Ion => NAD + Glycerol 3-phosphate; catalysed by Glycerol-3-phosphate dehydrogenase [NAD(+)], cytoplasmic (GPD1)
2. Isotridecanoyl-CoA + Glycerol 3-phosphate => Coenzyme A + LPA(i-13:0/0:0); catalysed by Glycerol-3-phosphate acyltransferase 1, mitochondrial (GPAM)
3. LPA(i-13:0/0:0) + Isodocosanoyl-CoA => Coenzyme A + PA(i-13:0/i-22:0); catalysed by 1-acyl-sn-glycerol-3-phosphate acyltransferase epsilon (AGPAT5)
4. Cytidine triphosphate + PA(i-13:0/i-22:0) => CDP-DG(i-13:0/i-22:0) + Pyrophosphate; catalysed by Phosphatidate cytidylyltransferase 2 (CDS2); EC 2.7.7.41
5. CDP-DG(i-13:0/i-22:0) + Glycerol 3-phosphate => Cytidine monophosphate + PGP(i-13:0/i-22:0); catalysed by CDP-diacylglycerol--glycerol-3-phosphate 3-phosphatidyltransferase, mitochondrial (PGS1); EC 2.7.8.5
6. Water + PGP(i-13:0/i-22:0) => PG(i-13:0/i-22:0) + Phosphate; catalysed by Phosphatidylglycerophosphatase and protein-tyrosine phosphatase 1 (PTPMT1)
7. CDP-DG(i-16:0/i-22:0) + PG(i-13:0/i-22:0) => CL(i-13:0/i-22:0/i-16:0/i-22:0) + Cytidine monophosphate; catalysed by Cardiolipin synthase (CRLS1)

Linked pathways
Glycolysis via Dihydroxyacetone phosphate

Proteins
Phosphatidate cytidylyltransferase 2 (CDS2, O95674); Cardiolipin synthase (CRLS1, Q9UJA2); CDP-diacylglycerol--glycerol-3-phosphate 3-phosphatidyltransferase, mitochondrial (PGS1, Q32NB8); Glycerol-3-phosphate acyltransferase 1, mitochondrial (GPAM, Q9HCL2); Glycerol-3-phosphate dehydrogenase [NAD(+)], cytoplasmic (GPD1, P21695); Phosphatidylglycerophosphatase and protein-tyrosine phosphatase 1 (PTPMT1, Q8WUK0); 1-acyl-sn-glycerol-3-phosphate acyltransferase epsilon (AGPAT5, Q9NUQ2)

Metabolites
CDP-DG(i-13:0/i-22:0); CDP-DG(i-16:0/i-22:0); CL(i-13:0/i-22:0/i-16:0/i-22:0); Coenzyme A; Cytidine monophosphate; Cytidine triphosphate; Dihydroxyacetone phosphate; Glycerol 3-phosphate; Hydrogen Ion; Isodocosanoyl-CoA; Isotridecanoyl-CoA; LPA(i-13:0/0:0); NAD; NADH; PA(i-13:0/i-22:0); PG(i-13:0/i-22:0); PGP(i-13:0/i-22:0); Phosphate; Pyrophosphate; Water

References
PMID 16678169, PMID 21173190, PMID 22409430, PMID 18238778, PMID 16460752, PMID 24549054, PMID 7772607, PMID 14702039, PMID 17974005